MetaCyc:trans-zeatin biosynthesis in Arabidopsis thaliana
Subsystem of Model Exported from COBRA Toolbox (emilpaulitz/PCM), a genome-scale metabolic model of Arabidopsis thaliana. It holds 3 reactions and 1 gene.

- Adenosine 5-monophosphate + 2 H+, proton + Dimethylallyl_diphosphate -> Diphosphate, Pyrophosphate + N6-Prenyladenosine 5'-phosphate in the chloroplast. 2-isopentenyl-diphosphate:AMP delta2-isopentenyltransferase (EC 2.5.1.27), no gene assigned. Rhea 15285, 15286; KEGG R04038; MetaNetX MNXR108610.
- Adenosine 5-diphosphate + 3 H+, proton + Dimethylallyl_diphosphate -> Diphosphate, Pyrophosphate + N6-Prenyladenosine 5'-diphosphate in the chloroplast. dimethylallyl-diphosphate:ADP dimethylallyltransferase (EC 2.5.1.112), encoded by LOC104453788. Rhea 36327, 36328; KEGG R08052; MetaNetX MNXR111633.
- Adenosine 5-triphosphate + 4 H+, proton + Dimethylallyl_diphosphate -> Diphosphate, Pyrophosphate + N6-Prenyladenosine 5'-triphosphate in the chloroplast. dimethylallyl-diphosphate:ATP dimethylallyltransferase (EC 2.5.1.112), encoded by LOC104453788. Rhea 36331, 36332; KEGG R08051; MetaNetX MNXR111632.